C5-Branched dibasic acid metabolism in Faecalibacterium prausnitzii 9 (metagenomic species pangenome msp_0457)
Subsystem of Gut microbiome atlas model msp_0457, a genome-scale metabolic model of Faecalibacterium prausnitzii 9 (metagenomic species pangenome msp_0457). It holds 3 reactions.
The model file names no subsystems; reactions are grouped by the subsystem or pathway that their identifiers have in BiGG, VMH, KEGG or MetaCyc, so a group may be only a fragment of its pathway.

- H+ + cis-Aconitate → CO2 + Itaconate in the cytosol. cis-Aconitate carboxy-lyase (EC 4.1.1.6), no gene assigned.
- Succinyl-CoA + Itaconate ⇌ Succinate + Itaconyl-CoA in the cytosol. Succinyl-CoA:citramalate CoA-transferase (EC 2.8.3.7), no gene assigned.
- Succinyl-CoA + S-Citramalate ⇌ Succinate + L-Citramalyl-CoA in the cytosol. Succinyl-CoA:citramalate CoA-transferase (EC 2.8.3.7), no gene assigned.